One subsystem of GCA_013393365.1 (dienerlab/2026_strain_course), a genome-scale metabolic model of an organism or community that the file does not name: 6 reactions and 1 gene.

1. GTP 7,8-8,9-dihydrolase, EC 3.5.4.16
   H2O + GTP → 2 H+ + Formate + 7,8-Dihydroneopterin 3'-triphosphate  (cytosol)
   Genes: AP022321_1_623

2. formamidopyrimidine nucleoside triphosphate amidohydrolase, EC 3.5.4.16
   H2O + Formamidopyrimidine nucleoside triphosphate ⇌ H+ + Formate + 2,5-Diaminopyrimidine nucleoside triphosphate  (cytosol)
   Genes: AP022321_1_623

3. 2,5-Diaminopyrimidine nucleoside triphosphate mutase, EC 3.5.4.16
   2,5-Diaminopyrimidine nucleoside triphosphate ⇌ 2,5-Diamino-6-(5'-triphosphoryl-3',4'-trihydroxy-2'-oxopentyl)- amino-4-oxopyrimidine  (cytosol)
   Genes: AP022321_1_623

4. 2-Amino-4-hydroxy-6-(erythro-1,2,3-trihydroxypropyl) dihydropteridine triphosphate hydrolase, EC 3.5.4.16
   2,5-Diamino-6-(5'-triphosphoryl-3',4'-trihydroxy-2'-oxopentyl)- amino-4-oxopyrimidine → H2O + 7,8-Dihydroneopterin 3'-triphosphate  (cytosol)
   Genes: AP022321_1_623

5. GTP 8,9-hydrolase, EC 3.5.4.16
   H2O + GTP → H+ + Formamidopyrimidine nucleoside triphosphate  (cytosol)
   Genes: AP022321_1_623

6. 2-amino-4-hydroxy-6-(D-erythro-1,2,3-trihydroxypropyl)-7,8-dihydropteridine glycolaldehyde-lyase, EC 4.1.2.25
   Dihydroneopterin → Glycolaldehyde + 6-hydroxymethyl dihydropterin  (cytosol)

Subsystem: 6-hydroxymethyl-dihydropterin diphosphate biosynthesis I